Path2Models BMID000000140911: Naphthalene degradation
Organism: Haloarcula hispanica (strain ATCC 33960 / DSM 4426 / JCM 8911 / NBRC 102182 / NCIMB 2187 / VKM B-1755)
2 reactions and 1 gene.
The model assigns no subsystems; reactions are grouped by the KEGG pathway of their KEGG reaction, so a group may be only a fragment of its pathway. Arrows are two-way because the pipeline did not curate directions.

- H(+) + NADH(2-) + 1-naphthaldehyde ⇌ (1-naphthyl)methanol + NAD(+) in the intracellular. 1-hydroxymethylnaphthalene:NAD+ oxidoreductase (EC 1.1.1.1), encoded by HAH_RS09575 [HAH_1977]. KEGG R06917.
- H(+) + NADH(2-) + 2-naphthaldehyde ⇌ (2-naphthyl)methanol + NAD(+) in the intracellular. (2-naphthyl)methanol:NAD+ oxidoreductase (EC 1.1.1.1, 1.1.1.90), encoded by HAH_RS09575 [HAH_1977]. KEGG R06927.